One subsystem of 1437008.3 (emmamglass/PATHGENN), a genome-scale metabolic model of Streptococcus pyogenes STAB1102: 6 reactions and 8 genes.
The model file names no subsystems; reactions are grouped by the subsystem or pathway that their identifiers have in BiGG, VMH, KEGG or MetaCyc, so a group may be only a fragment of its pathway.
The model names genes by KEGG entries, such as saga:M5M_08075. These are probably homologs, not this organism's own genes.

reaction | equation | compartment | EC | gene rule | PMID
2-Dehydro-3-deoxy-D-gluconate:NAD+ 5-oxidoreductase | 2-keto-3-deoxygluconate + NAD <-> 2,5-Diketo-3-deoxy-D-gluconate + NADH + H+ | cytosol | 1.1.1.125, 1.1.1.127 | saga:M5M_08075 | -
D-xylose:NADP+ 1-oxidoreductase | beta-D-Xylose + NADP <-> D-Xylonolactone + NADPH + H+ | cytosol | 1.1.1.179 | pta:HPL003_12505 | -
Ribulose Phosphate 3 Epimerase | L-ribulose-5-phosphate <-> L-Xylulose 5-phosphate | cytosol | 5.-.-.-, 5.1.3.1, 5.1.3.22 | spz:M5005_Spy0152 or sia:M1425_2327 | -
GALU | UTP + Glucose-1-phosphate <-> PPi + UDP-glucose | cytosol | 2.7.7.9 | spy:SPy_0224 or spg:SpyM3_1853 | -
3-dehydro-L-gulonate-6-phosphate carboxy-lyase | 3-keto-L-gulonate-6-phosphate + H+ -> CO2 + L-Xylulose 5-phosphate | cytosol | 4.1.1.85 | spm:spyM18_0176 | -
L-ribulose-5-phosphate 4-epimerase | L-ribulose-5-phosphate <-> D-Xylulose5-phosphate | cytosol | 5.1.3.4 | spy:SPy_0179 | -

Genes: saga:M5M_08075, pta:HPL003_12505, spz:M5005_Spy0152, sia:M1425_2327, spy:SPy_0224, spg:SpyM3_1853, spm:spyM18_0176, spy:SPy_0179

Subsystem: Pentose and glucuronate interconversions